# De Novo Triacylglycerol Biosynthesis TG(20:3(8Z,11Z,14Z)/22:0/22:2(13Z,16Z)) (SMP0067997, PW069007)

Organism: Mus musculus
Category: Metabolic
Propagated by homology from PW036072

## Summary
A triglyceride (TG, triacylglycerol, TAG, or triacylglyceride) is an ester derived from glycerol and three fatty acids. Triglycerides are the main constituents of body fat in humans and other animals, as well as vegetable fat. They are also present in the blood to enable the bidirectional transference of adipose fat and blood glucose from the liver, and are a major component of human skin oils (Wikipedia). De novo biosynthesis of triglycerides is also known as the phosphatidic acid pathway, and it is mainly associated with the liver and adipose tissue. All membrane-localized enzymes are coloured dark green in the image. First, dihydroxyacetone phosphate (or glycerone phosphate) from glycolysis is used by the cytosolic enzyme glycerol-3-phosphate dehydrogenase [NAD(+)] to synthesize sn-glycerol 3-phosphate. Second, the mitochondrial outer membrane enzyme glycerol-3-phosphate acyltransferase esterifies an acyl-group to the sn-1 position of sn-glycerol 3-phosphate to form 1-acyl-sn-glycerol 3-phosphate (lysophosphatidic acid or LPA). The next three steps are localized to the endoplasmic reticulum membrane. The enzyme 1-acyl-sn-glycerol-3-phosphate acyltransferase converts LPA into phosphatidic acid (1,2-diacyl-sn-glycerol 3-phosphate) by esterifying an acyl-group to the sn-2 position of the glycerol backbone. Next, magnesium-dependent phosphatidate phosphatase catalyzes the conversion of phosphatidic acid into diacylglycerol. Last, the enzyme diacylglycerol O-acyltransferase synthesizes triacylglycerol from diacylglycerol and a fatty acyl-CoA.

## Reactions and transport
1. NADH + Dihydroxyacetone phosphate + Hydrogen Ion => NAD + Glycerol 3-phosphate; catalyst: Glycerol-3-phosphate dehydrogenase [NAD(+)], cytoplasmic (Gpd1)
2. Dihomo-gamma-Linolenoyl-CoA + Glycerol 3-phosphate => Coenzyme A + LPA(20:3(8Z,11Z,14Z)/0:0); catalyst: Glycerol-3-phosphate acyltransferase 1, mitochondrial (Gpam)
3. Transport: LPA(20:3(8Z,11Z,14Z)/0:0) [Mitochondrial Outer Membrane] => LPA(20:3(8Z,11Z,14Z)/0:0) [Endoplasmic Reticulum Membrane]
4. Docosanoyl-CoA + LPA(20:3(8Z,11Z,14Z)/0:0) => Coenzyme A + PA(20:3(8Z,11Z,14Z)/22:0); catalyst: 1-acyl-sn-glycerol-3-phosphate acyltransferase beta (Agpat2)
5. Water + PA(20:3(8Z,11Z,14Z)/22:0) => DG(20:3(8Z,11Z,14Z)/22:0/0:0) + Phosphate; catalyst: Phosphatidate phosphatase LPIN1 (Lpin1)
6. DG(20:3(8Z,11Z,14Z)/22:0/0:0) + Docosadienoyl-CoA => Coenzyme A + TG(20:3(8Z,11Z,14Z)/22:0/22:2(13Z,16Z)); catalyst: Diacylglycerol O-acyltransferase 1 (Dgat1)

## Linked pathways
Glycolysis via Dihydroxyacetone phosphate

## Proteins
Diacylglycerol O-acyltransferase 1 (Dgat1, Q9Z2A7); Glycerol-3-phosphate acyltransferase 1, mitochondrial (Gpam, Q61586); Phosphatidate phosphatase LPIN1 (Lpin1, Q91ZP3); 1-acyl-sn-glycerol-3-phosphate acyltransferase beta (Agpat2, Q8K3K7); Glycerol-3-phosphate dehydrogenase [NAD(+)], cytoplasmic (Gpd1, P13707)

## Metabolites
Coenzyme A; DG(20:3(8Z,11Z,14Z)/22:0/0:0); Dihomo-gamma-Linolenoyl-CoA; Dihydroxyacetone phosphate; Docosadienoyl-CoA; Docosanoyl-CoA; Glycerol 3-phosphate; Hydrogen Ion; LPA(20:3(8Z,11Z,14Z)/0:0); NAD; NADH; PA(20:3(8Z,11Z,14Z)/22:0); Phosphate; TG(20:3(8Z,11Z,14Z)/22:0/22:2(13Z,16Z)); Water

## References
PMID 8944226